Nucleotide interconversion in Acinetobacter junii SH205
Subsystem of panAcinetobacter_junii (opencobra/cobratoolbox), a genome-scale metabolic model of Acinetobacter junii SH205. It holds 56 reactions and 28 genes.

- AMP + ATP ⇌ 2 ADP in the cytosol. Adenylate Kinase (EC 2.7.4.3), encoded by 575587.3.peg.316.
- AMP + GTP ⇌ ADP + GDP in the cytosol. Adentylate Kinase (GTP) (EC 2.7.4.10, 2.7.4.4), encoded by 575587.3.peg.316.
- ATP → 3,5-cyclic AMP(1-) + Diphosphate in the cytosol. Adenylate Cyclase (EC 4.6.1.1), encoded by 575587.3.peg.283 or 575587.3.peg.499.
- ADPribose + Water → AMP + 2 proton + alpha-D-Ribose 5-phosphate in the cytosol. ADPribose Diphosphatase (EC 3.6.1.13), encoded by 575587.3.peg.2320.
- Adenylylselenate + ATP → 3-Phosphoadenylylselenate + ADP + proton in the cytosol. Adenylyl-Selenate Kinase (EC 2.7.1.25), encoded by 575587.3.peg.1365.
- L-aspartate + GTP + IMP → N6-(1,2-Dicarboxyethyl)-AMP + GDP + 2 proton + hydrogenphosphate in the cytosol. Adenylosuccinate Synthase (EC 6.3.4.4), encoded by 575587.3.peg.429.
- P(1),P(4)-bis(5-adenosyl) tetraphosphate(4-) + Water → 2 ADP + 2 proton in the cytosol. Ap4A hydrolase (EC 3.6.1.41), encoded by 575587.3.peg.215.
- Water + adenosine 3,5-bismonophosphate(4-) → AMP + hydrogenphosphate in the cytosol. 3, 5-Bisphosphate Nucleotidase (EC 3.1.3.7, 3.1.3.97), encoded by 575587.3.peg.516.
- ATP + CMP ⇌ ADP + CDP in the cytosol. Cytidylate Kinase (CMP) (EC 2.7.4.14, 2.7.4.25), encoded by 575587.3.peg.745.
- AMP + CTP ⇌ ADP + CDP in the cytosol. adenylate kinase (CTP), encoded by 575587.3.peg.316.
- ATP + CDP ⇌ ADP + CTP in the cytosol. Nucleoside-Diphosphate Kinase (ATP:CDP) (EC 2.7.4.6), encoded by 575587.3.peg.219.
- CTP + Water + proton → Ammonium + UTP in the cytosol. dCTP deaminase (EC 3.5.4.13), encoded by 575587.3.peg.1654.
- ATP + Ammonium + UTP → ADP + CTP + 2 proton + hydrogenphosphate in the cytosol. CTP Synthase (NH3) (EC 6.3.4.2), encoded by 575587.3.peg.811.
- ATP + UDP ⇌ ADP + UTP in the cytosol. Nucleoside-Diphosphate Kinase (ATP:UDP) (EC 2.7.4.6), encoded by 575587.3.peg.219.
- AMP + UTP ⇌ ADP + UDP in the cytosol. Uridine triphosphate:AMP phosphotransferase, encoded by 575587.3.peg.316.
- CDP + Reduced thioredoxin → dCDP + Water + Oxidized thioredoxin in the cytosol. Ribonucleoside-Diphosphate Reductase (CDP) (EC 1.17.4.1), encoded by 575587.3.peg.1724 and 575587.3.peg.1727.
- AMP + dCTP ⇌ ADP + dCDP in the cytosol. adenylate kinase (dCTP), encoded by 575587.3.peg.316.
- ATP + dCMP ⇌ ADP + dCDP in the cytosol. Cytidylate Kinase (dCMP) (EC 2.7.4.13, 2.7.4.14, 2.7.4.25), encoded by 575587.3.peg.745.
- ATP + dCDP ⇌ ADP + dCTP in the cytosol. Nucleoside-Diphosphate Kinase (ATP:dCDP) (EC 2.7.4.6), encoded by 575587.3.peg.219.
- dCTP + Water + proton → dUTP + Ammonium in the cytosol. dCTP deaminase (EC 3.5.4.13), encoded by 575587.3.peg.1654.
- AMP + dUTP ⇌ ADP + dUDP in the cytosol. adenylate kinase (dUTP), encoded by 575587.3.peg.316.
- ATP + dUDP ⇌ ADP + dUTP in the cytosol. Nucleoside-Diphosphate Kinase (ATP:dUDP) (EC 2.7.4.6), encoded by 575587.3.peg.219.
- ATP + dUMP ⇌ ADP + dUDP in the cytosol. ATP:dUMP Phosphotransferase, encoded by 575587.3.peg.949.
- ATP + dGMP ⇌ ADP + dGDP in the cytosol. Deoxyguanylate Kinase (dGMP:ATP) (EC 2.7.4.12, 2.7.4.13, 2.7.4.8), encoded by 575587.3.peg.2138.
- AMP + dGTP ⇌ ADP + dGDP in the cytosol. adenylate kinase (dGTP), encoded by 575587.3.peg.316.
- ATP + dGDP ⇌ ADP + dGTP in the cytosol. Nucleoside-Diphosphate Kinase (ATP:dGDP) (EC 2.7.4.6), encoded by 575587.3.peg.219.
- dGTP + Water → Deoxyguanosine + triphosphate(5-) in the cytosol. Nucleoside triphosphate tripolyhydrolase (EC 3.1.5.1), encoded by 575587.3.peg.1433.
- AMP + triphosphate(5-) ⇌ ADP + Diphosphate in the cytosol. adenylate kinase (Inorganic triphosphate) (EC 2.7.4.3), encoded by 575587.3.peg.316.
- Water + IMP + Nicotinamide adenine dinucleotide → proton + Nicotinamide adenine dinucleotide - reduced + Xanthosine 5-phosphate in the cytosol. IMP Dehydrogenase (EC 1.1.1.205), encoded by 575587.3.peg.1849 or 575587.3.peg.768.
- ATP + L-glutamine + Water + Xanthosine 5-phosphate → AMP + L-glutamate + GMP + 2 proton + Diphosphate in the cytosol. GMP Synthase (EC 6.3.5.2), encoded by 575587.3.peg.2051 or 575587.3.peg.2988.
- ATP + GMP ⇌ ADP + GDP in the cytosol. Guanylate Kinase (GMP:ATP) (EC 2.7.4.8), encoded by 575587.3.peg.2138.
- dATP + GMP ⇌ dADP + GDP in the cytosol. guanylate kinase (GMPdATP) (EC 2.7.4.8), encoded by 575587.3.peg.2138.
- AMP + dATP ⇌ ADP + dADP in the cytosol. adenylate kinase (dATP), encoded by 575587.3.peg.316.
- ATP + dADP ⇌ ADP + dATP in the cytosol. Nucleoside-Diphosphate Kinase (ATP:dADP) (EC 2.7.4.6), encoded by 575587.3.peg.219.
- ATP + dAMP(2-) ⇌ ADP + dADP in the cytosol. ATP:AMP Phosphotransferase Ec:2.7.4.11, encoded by 575587.3.peg.316.
- GMP + Water → Guanosine + hydrogenphosphate in the cytosol. 5-Nucleotidase (GMP) (EC 3.1.3.5), encoded by 575587.3.peg.637.
- Water + Xanthosine 5-phosphate → hydrogenphosphate + xanthosine in the cytosol. 5-Nucleotidase (XMP) (EC 3.1.3.5), encoded by 575587.3.peg.637.
- ATP + GDP ⇌ ADP + GTP in the cytosol. Nucleoside-Diphosphate Kinase (ATP:GDP) (EC 2.7.4.6), encoded by 575587.3.peg.219.
- dAMP(2-) + Water → 2-deoxyadenosine + hydrogenphosphate in the cytosol. 5-Nucleotidase (dAMP) (EC 3.1.3.5, 3.1.3.89), encoded by 575587.3.peg.637.
- 2-deoxyadenosine + Water + proton → Deoxyinosine + Ammonium in the cytosol. Deoxyadenosine Deaminase (EC 3.5.4.4), encoded by 575587.3.peg.418.
- AMP + Water → Adenosine + hydrogenphosphate in the cytosol. 5-Nucleotidase (AMP) (EC 3.1.3.5), encoded by 575587.3.peg.637.
- Adenosine + ATP → ADP + AMP + proton in the cytosol. Adenosine Kinase (EC 2.7.1.20, 2.7.1.74), no gene assigned.
- dGMP + Water → Deoxyguanosine + hydrogenphosphate in the cytosol. 5-Nucleotidase (dGMP) (EC 3.1.3.5, 3.1.3.89), encoded by 575587.3.peg.637.
- Water + Guanosine 3,5-bis(diphosphate) → GDP + Diphosphate in the cytosol. guanosine-3,5-bis(diphosphate) 3-diphosphatase (EC 3.1.7.2), encoded by 575587.3.peg.2140 or 575587.3.peg.764.
- ADP + Reduced thioredoxin → dADP + Water + Oxidized thioredoxin in the cytosol. Ribonucleoside-Diphosphate Reductase (ADP) (EC 1.17.4.1), encoded by 575587.3.peg.1724 and 575587.3.peg.1727.
- GDP + Reduced thioredoxin → dGDP + Water + Oxidized thioredoxin in the cytosol. Ribonucleoside-Diphosphate Reductase (GDP) (EC 1.17.4.1), encoded by 575587.3.peg.1724 and 575587.3.peg.1727.
- Reduced thioredoxin + UDP → dUDP + Water + Oxidized thioredoxin in the cytosol. Ribonucleoside-Diphosphate Reductase (UDP) (EC 1.17.4.1), encoded by 575587.3.peg.1724 and 575587.3.peg.1727.
- ATP + proton + sulfate → 5-adenylyl sulfate(2-) + Diphosphate in the cytosol. Sulfate Adenylyltransferase (EC 2.7.7.4), encoded by 575587.3.peg.1365 and 575587.3.peg.1366.
- 5-adenylyl sulfate(2-) + ATP → ADP + proton + Phosphoadenosine phosphosulfate in the cytosol. Adenylyl-Sulfate Kinase (EC 2.7.1.25), encoded by 575587.3.peg.1365.
- dUMP + 5,10-Methylenetetrahydrofolate → 7,8-Dihydrofolate + dTMP in the cytosol. Thymidylate Synthase (EC 2.1.1.45), encoded by 575587.3.peg.2519.
- ATP + dTMP → ADP + dTDP in the cytosol. DTMP Kinase (EC 2.7.4.12, 2.7.4.13, 2.7.4.9), encoded by 575587.3.peg.1403.
- AMP + dTTP ⇌ ADP + dTDP in the cytosol. adenylate kinase (dTTP), encoded by 575587.3.peg.316.
- ATP + dTDP ⇌ ADP + dTTP in the cytosol. Nucleoside-Diphosphate Kinase (ATP:dTDP) (EC 2.7.4.6), encoded by 575587.3.peg.219.
- ATP + UMP ⇌ ADP + UDP in the cytosol. UMP Kinase (EC 2.7.4.14, 2.7.4.22, 2.7.4.4), encoded by 575587.3.peg.949.
- Cytidine + ITP(3-) → CMP + proton + IDP(3-) in the cytosol. ITPcytidine 5-phosphotransferase, encoded by 575587.3.peg.745.
- ATP + IDP(3-) ⇌ ADP + ITP(3-) in the cytosol. Nucleoside-Diphosphate Kinase (ATP:IDP) (EC 2.7.4.6), encoded by 575587.3.peg.219.